Valine, leucine and isoleucine biosynthesis in Odoribacter splanchnicus
Subsystem of 28118.6 (emmamglass/Bacterial_Pathogens_GENRE_Database), a genome-scale metabolic model of Odoribacter splanchnicus. It holds 16 reactions and 12 genes.
The model file names no subsystems; reactions are grouped by the subsystem or pathway that their identifiers have in BiGG, VMH, KEGG or MetaCyc, so a group may be only a fragment of its pathway.
Identifiers like osp:Odosp_2905 are KEGG genes, often of other species, which seem to stand in for this genome's matching genes.

1. (R)-2,3-Dihydroxy-3-methylbutanoate:NADP+ oxidoreductase (rxn31783_c), EC 1.1.1.86
   NADP + 2,3-Dihydroxy-isovalerate <=> NADPH + H+ + 2-Oxo-3-hydroxyisovalerate  (cytosol)
   Genes: osp:Odosp_2905

2. (S)-2-Acetolactate methylmutase (rxn32500_c), EC 1.1.1.86, 5.4.99.3
   (2S)-2-hydroxy-2-methyl-3-oxobutanoate <=> 2-Oxo-3-hydroxyisovalerate  (cytosol)
   Genes: osp:Odosp_2905

3. (R)-2,3-Dihydroxy-3-methylpentanoate:NADP+ oxidoreductase (rxn31982_c), EC 1.1.1.86
   2,3-Dihydroxy-3-methylvalerate + NADP <=> NADPH + H+ + (R)-3-Hydroxy-3-methyl-2-oxopentanoate  (cytosol)
   Genes: osp:Odosp_2905

4. (S)-2-Aceto-2-hydroxybutanoate:NADP+ oxidoreductase (isomerizing) (rxn32798_c), EC 1.1.1.86, 5.4.99.3
   2-Aceto-2-hydroxybutanoate <=> (R)-3-Hydroxy-3-methyl-2-oxopentanoate  (cytosol)
   Genes: osp:Odosp_2905

5. Isopropylmalate Isomerase (rxn33015_c), EC 4.2.1.33
   3-Isopropylmalate <=> 2-Isopropylmaleate + H2O  (cytosol)
   Genes: osp:Odosp_2902 or osp:Odosp_0924 or osp:Odosp_2903

6. Isopropylmalate Isomerase (rxn27543_c), EC 4.2.1.33
   2-Isopropylmalate <=> H2O + 2-Isopropylmaleate  (cytosol)
   Genes: osp:Odosp_2902 or osp:Odosp_0924 or osp:Odosp_2903

7. (R)-2-Methylmalate Hydro-Lyase (rxn32196_c), EC 4.2.1.35
   D-Citramalate <=> H2O + Citraconate  (cytosol)
   Genes: osp:Odosp_2902 or osp:Odosp_0924 or osp:Odosp_2903

8. 2-methylmaleate hydratase (rxn33387_c)
   Citraconate + H2O <=> D-erythro-3-Methylmalate  (cytosol)
   Genes: osp:Odosp_2902 or osp:Odosp_0924 or osp:Odosp_2903

9. (2R,3S)-3-methylmalate:NAD+ oxidoreductase (rxn32091_c), EC 1.1.1.85
   NAD + D-erythro-3-Methylmalate => NADH + CO2 + 2-Oxobutyrate  (cytosol)
   Genes: osp:Odosp_2901

10. Acetolactate Synthase (rxn27667_c), EC 2.2.1.6
   Pyruvate + H+ + 2-Oxobutyrate <=> CO2 + 2-Aceto-2-hydroxybutanoate  (cytosol)
   Genes: osp:Odosp_2907 or osp:Odosp_2906

11. Dihydroxy-Acid Dehydratase (rxn27818_c), EC 4.2.1.9
   2,3-Dihydroxy-3-methylvalerate => 3MOP + H2O  (cytosol)
   Genes: osp:Odosp_2908

12. (2R,3S)-3-isopropylmalate:NAD+ oxidoreductase (rxn37956_c), EC 1.1.1.85
   NAD + 3-Isopropylmalate <=> 2-isopropyl-3-oxosuccinate + NADH + H+  (cytosol)
   Genes: osp:Odosp_2901

13. (S)-2-acetolactate pyruvate-lyase (carboxylating) (rxn30334_c), EC 2.2.1.6, 4.1.3.18
   2 Pyruvate + H+ => CO2 + (2S)-2-hydroxy-2-methyl-3-oxobutanoate  (cytosol)
   Genes: osp:Odosp_2907 or osp:Odosp_2906

14. (R)-2,3-Dihydroxy-3-methylbutanoate:NADP+ oxidoreductase (isomerizing) (rxn35351_c), EC 1.1.1.86
   (2S)-2-hydroxy-2-methyl-3-oxobutanoate + NADPH + H+ <=> (2R)-2,3-dihydroxy-3-methylbutanoate + NADP  (cytosol)
   Genes: osp:Odosp_2905

15. (R)-2,3-Dihydroxy-3-methylbutanoate hydro-lyase (rxn35527_c), EC 4.2.1.9
   (2R)-2,3-dihydroxy-3-methylbutanoate => H2O + 3-Methyl-2-oxobutanoate  (cytosol)
   Genes: osp:Odosp_2908

16. 2-Isopropylmalate Synthase (rxn30151_c), EC 2.3.3.13, 4.1.3.12
   Acetyl-CoA + 3-Methyl-2-oxobutanoate + H2O => CoA + 2-Isopropylmalate + H+  (cytosol)
   Genes: osp:Odosp_2904 or cbe:Cbei_2175 or rim:ROI_02210 or cdy:F3K33_10860